Pentose and glucuronate interconversions - Burkholderia pseudomallei MSHR146
KEGG pathway bpsu00040
Organism: Burkholderia pseudomallei MSHR146 (Prokaryotes > Bacteria > Betaproteobacteria > Burkholderia)
Projected from a reference pathway through KEGG orthologs, so not all of it need apply to this organism.
Class: Metabolism > Carbohydrate metabolism

Reactions
UDP-glucose <=> UDP-glucuronate. UDP-glucose + H2O + 2 NAD+ <=> UDP-glucuronate + 2 NADH + 2 H+ (R00286, EC 1.1.1.22). Catalysed by UDPglucose 6-dehydrogenase: BBN_920, BBN_5296.
Xylitol <=> D-Xylulose. Xylitol + NAD+ <=> D-Xylulose + NADH + H+ (R01896, EC 1.1.1.9). Catalysed by D-xylulose reductase: BBN_4664.
D-Xylulose <=> D-Xylulose 5-phosphate. ATP + D-Xylulose <=> ADP + D-Xylulose 5-phosphate (R01639, EC 2.7.1.17). Catalysed by xylulokinase: BBN_5501, xylB (BBN_2732), BBN_2753, xylB (BBN_4667).
D-Glucose 1-phosphate => UDP-glucose. UTP + D-Glucose 1-phosphate <=> Diphosphate + UDP-glucose (R00289, EC 2.7.7.9). Catalysed by UTP--glucose-1-phosphate uridylyltransferase: galU (BBN_669), galU (BBN_1978), galU (BBN_5134).
D-Fructuronate <=> D-Mannonate. D-Mannonate + NAD+ <=> D-Fructuronate + NADH + H+ (R02454, EC 1.1.1.57). Catalysed by fructuronate reductase: BBN_4921.
D-Mannonate <=> 2-Dehydro-3-deoxy-D-gluconate. D-Mannonate <=> 2-Dehydro-3-deoxy-D-gluconate + H2O (R05606, EC 4.2.1.8). Catalysed by mannonate dehydratase: BBN_4923.
D-Altronate => 2-Dehydro-3-deoxy-D-gluconate. D-Altronate <=> 2-Dehydro-3-deoxy-D-gluconate + H2O (R01540, EC 4.2.1.7). Catalysed by altronate dehydratase small subunit: BBN_4243; altronate dehydratase large subunit: BBN_4188, BBN_4244.
L-Gulonate <=> D-Fructuronate. L-Gulonate + NAD+ <=> D-Fructuronate + NADH + H+ (R10848, EC 1.1.1.380). Catalysed by L-gulonate 5-dehydrogenase: BBN_4924.
D-Xylose => D-Xylonolactone. D-Xylose + NAD+ <=> D-Xylonolactone + NADH + H+ (R01429, EC 1.1.1.175). Catalysed by D-xylose 1-dehydrogenase: BBN_468.
2,5-Dioxopentanoate => 2-Oxoglutarate. 2,5-Dioxopentanoate + NADP+ + H2O <=> 2-Oxoglutarate + NADPH + H+ (R00264, EC 1.2.1.26). Catalysed by 2,5-dioxopentanoate dehydrogenase: BBN_3725, BBN_5890.
4-Deoxy-L-threo-hex-4-enopyranuronate <=> 5-Dehydro-4-deoxy-D-glucuronate (R13196, EC 4.2.99.25). Catalysed by unsaturated pyranuronate lyase: BBN_5269.
D-Ribulose 5-phosphate <=> D-Xylulose 5-phosphate (R01529, EC 5.1.3.1). Catalysed by ribulose-phosphate 3-epimerase: rpe (BBN_373).
D-Ribulose <=> D-Ribulose 5-phosphate. ATP + D-Ribulose <=> ADP + D-Ribulose 5-phosphate (R01526, EC 2.7.1.16). Catalysed by ribulokinase: BBN_1776.
D-Ribulose 1-phosphate <=> Glycerone phosphate + Glycolaldehyde (R12696, EC 4.1.2.17). Catalysed by L-fuculose-phosphate aldolase: BBN_2631.
L-Ribulose <=> L-Ribulose 5-phosphate. ATP + L-Ribulose <=> ADP + L-Ribulose 5-phosphate (R02439, EC 2.7.1.16). Catalysed by ribulokinase: BBN_1776.
D-Arabitol <=> D-Xylulose. D-Arabitol + NAD+ <=> D-Xylulose + NADH + H+ (R05604, EC 1.1.1.11). Catalysed by D-arabinitol 4-dehydrogenase: BBN_2731.
